PHAs Metabolism in an organism or community that the file does not name
Subsystem of NT5008 (franciscozorrilla/melanie_screen_GEMs), a genome-scale metabolic model of an organism or community that the file does not name. It holds 4 reactions.
The model file names no subsystems; reactions are grouped by the subsystem or pathway that their identifiers have in BiGG, VMH, KEGG or MetaCyc, so a group may be only a fragment of its pathway.

reaction | equation | compartment | EC | gene rule | PMID
3 Hydroxyacyl ACPCoA Transacylase | (R)-3-Hydroxydecanoyl-[acyl-carrier protein] + CoA <=> Acyl carrier protein + (R)-Hydroxydecanoyl-CoA | cytosol | - | - | -
3 Hydroxyacyl ACPCoA Transacylase | (R)-3-Hydroxyoctanoyl-[acyl-carrier protein] + CoA <=> Acyl carrier protein + (R)-Hydroxyoctanoyl-CoA | cytosol | - | - | -
3R  3 Hydroxyacyl CoANADP oxidoreductase | 3-Oxooctanoyl-CoA + H+ + NADPH <=> NADP+ + (R)-Hydroxyoctanoyl-CoA | cytosol | 1.1.1.36 | - | -
3R  3 Hydroxyacyl CoANADP oxidoreductase | 3-Oxodecanoyl-CoA + H+ + NADPH <=> NADP+ + (R)-Hydroxydecanoyl-CoA | cytosol | 1.1.1.36 | - | -